iPS189 (BeeAnka/EFMlrs): genome-scale metabolic model of Mycoplasmoides genitalium G37
File iPS189.xml in the GitHub repository BeeAnka/EFMlrs.

The model has 277 reactions, 345 metabolites and 173 genes. Metabolites by compartment: cytosol 198, boundary compartment 74, extracellular space 73.

Subsystems (reactions, genes):
- Reactions with no subsystem: 277, 173

Biomass reaction conservative Biomass: 9.857 atp + 0.000576 coa + 0.0162 nad + 0.2669 alatrna + 5.714 h2o + 0.0009 nadp + 0.193 argtrna + 0.148 asntrna + 0.148 asptrna + 0.011843 nh4 + 0.0032 ca2 + 0.004737 cl + 0.003158 cobalt2 + 0.003158 cu2 + 0.0567 cystrna + 0.0622 gtp + 0.023 datp + 0.0174 dgtp + 0.000223 thf + 0.007106 fe2 + 0.0034 fe3 + 0.0004 10fthf + 0.1133 mettrna + 0.0057 fmettrna + 0.000223 fad + 0.0003 mql7 + 0.0415 utp + 0.000223 mlthf + 0.000223 amet + 0.2604 glutrna + 0.2603 glntrna + 0.4083 glytrna + 0.0817 histrna + 0.2699 iletrna + 0.7063 k + 0.3464 leutrna + 0.3231 lystrna + 0.1017 mg2 + 0.003158 mn2 + 0.003158 mobd + 0.0384 ctp + 0.0229 dttp + 0.0174 dctp + 0.003158 ni2 + 0.1759 phetrna + 0.1606 protrna + 0.035 ptrc + 0.000223 pydx5p + 0.000223 ribflv + 0.2162 sertrna + 0.003948 so4 + 0.007 spmd + 0.0005 tcam + 0.0002 teich-45 + 0.1863 thrtrna + 0.000223 thmpp + 0.0543 trptrna + 0.1108 tyrtrna + 0.0002 t12dg + 0.3067 valtrna + 0.003158 zn2 => 9.8065 adp + 9.8065 h + 0.2724 ppi + 0.2669 trnaala + 0.193 trnaarg + 0.148 trnaasn + 0.148 trnaasp + 9.7921 pi + 0.0567 trnacys + 0.5207 trnaglu + 0.4083 trnagly + 0.0817 trnahis + 0.2699 trnaile + 0.3464 trnaleu + 0.3231 trnalys + 0.119 trnamet + 0.1759 trnaphe + 0.1606 trnapro + 0.2162 trnaser + 0.1863 trnathr + 0.0543 trnatrp + 0.1108 trnatyr + 0.3067 trnaval